Pathway: Nucleotide metabolism - Candidatus Thiothrix singaporensis
KEGG pathway this01232
Organism: Candidatus Thiothrix singaporensis (Prokaryotes > Bacteria > other Gammaproteobacteria > Thiothrix)
Projected from a reference pathway through KEGG orthologs, so not all of it need apply to this organism.
Class: Pathway map

[Guanine ribonucleotide biosynthesis, IMP => GDP,GTP (module M00050, partly present)]
Step 1: IMP => Xanthosine 5'-phosphate. IMP + NAD+ + H2O <=> Xanthosine 5'-phosphate + NADH + H+ (R01130, EC 1.1.1.205). Catalysed by IMP dehydrogenase: guaB (HZT40_07300).
Step 2: Xanthosine 5'-phosphate => GMP. ATP + Xanthosine 5'-phosphate + Ammonia <=> AMP + Diphosphate + GMP (R01230, EC 6.3.5.2). Catalysed by GMP synthase (glutamine-hydrolysing): guaA (HZT40_07295), HZT40_11020. Alternatively: ATP + Xanthosine 5'-phosphate + L-Glutamine + H2O <=> AMP + Diphosphate + GMP + L-Glutamate (R01231, EC 6.3.5.2). Catalysed by GMP synthase (glutamine-hydrolysing): guaA, HZT40_11020.
Step 3: GMP <=> GDP. ATP + GMP <=> ADP + GDP (R00332, EC 2.7.4.8). Catalysed by guanylate kinase: gmk (HZT40_16125).
Step 4: GDP <=> GTP. Reaction R00330. No gene is listed for this step.

[Deoxyribonucleotide biosynthesis, ADP/GDP/CDP/UDP => dATP/dGTP/dCTP/dUTP (module M00053, partly present)]
Step 1: ADP => dADP. dADP + Thioredoxin disulfide + H2O <=> Thioredoxin + ADP (R02017, EC 1.17.4.1). Catalysed by ribonucleoside-diphosphate reductase alpha chain: HZT40_17775; ribonucleoside-diphosphate reductase beta chain: HZT40_17770.
Step 2: dADP <=> dATP. Reaction R01137. No gene is listed for this step.
Step 3: New starting compound: GDP => dGDP. dGDP + Thioredoxin disulfide + H2O <=> GDP + Thioredoxin (R02019, EC 1.17.4.1). Catalysed by ribonucleoside-diphosphate reductase alpha chain: HZT40_17775; ribonucleoside-diphosphate reductase beta chain: HZT40_17770.
Step 4: dGDP <=> dGTP. Reaction R01857. No gene is listed for this step.
Step 5: New starting compound: CDP => dCDP. dCDP + Thioredoxin disulfide + H2O <=> Thioredoxin + CDP (R02024, EC 1.17.4.1). Catalysed by ribonucleoside-diphosphate reductase alpha chain: HZT40_17775; ribonucleoside-diphosphate reductase beta chain: HZT40_17770.
Step 6: dCDP <=> dCTP. Reaction R02326. No gene is listed for this step.
Step 7: New starting compound: UDP <=> dUDP. dUDP + Thioredoxin disulfide + H2O <=> Thioredoxin + UDP (R02018, EC 1.17.4.1). Catalysed by ribonucleoside-diphosphate reductase alpha chain: HZT40_17775; ribonucleoside-diphosphate reductase beta chain: HZT40_17770.
Step 8: dUDP <=> dUTP. Reaction R02331. No gene is listed for this step.

[Adenine ribonucleotide biosynthesis, IMP => ADP,ATP (module M00049, partly present)]
Step 1: IMP => N6-(1,2-Dicarboxyethyl)-AMP. GTP + IMP + L-Aspartate <=> GDP + Orthophosphate + N6-(1,2-Dicarboxyethyl)-AMP (R01135, EC 6.3.4.4). Catalysed by adenylosuccinate synthase: HZT40_09945.
Step 2: N6-(1,2-Dicarboxyethyl)-AMP => AMP. N6-(1,2-Dicarboxyethyl)-AMP <=> Fumarate + AMP (R01083, EC 4.3.2.2). Catalysed by adenylosuccinate lyase: purB (HZT40_05960).
Step 3: AMP <=> ADP. ATP + AMP <=> 2 ADP (R00127, EC 2.7.4.3). Catalysed by adenylate kinase: adk (HZT40_21250).
Step 4: ADP <=> ATP. Reaction R00331. No gene is listed for this step.

[Pyrimidine ribonucleotide biosynthesis, UMP => UDP/UTP,CDP/CTP (module M00052, partly present)]
Step 1: UMP <=> UDP. ATP + UMP <=> ADP + UDP (R00158, EC 2.7.4.22). Catalysed by uridylate kinase: HZT40_05720.
Step 2: UDP <=> UTP. Reaction R00156. No gene is listed for this step.
Step 3: UTP => CTP. ATP + UTP + Ammonia <=> ADP + Orthophosphate + CTP (R00571, EC 6.3.4.2). Catalysed by CTP synthase: HZT40_05520. Alternatively: ATP + UTP + L-Glutamine + H2O <=> ADP + Orthophosphate + CTP + L-Glutamate (R00573, EC 6.3.4.2). Catalysed by CTP synthase: HZT40_05520.
Step 4: CTP <=> CDP. Reaction R00570. No gene is listed for this step.

[Pyrimidine deoxyribonucleotide biosynthesis, UDP => dTTP (module M00938, partly present)]
Step 1: UDP <=> dUDP. Reaction R02018 (HZT40_17775, HZT40_17770), as in step 7 of module M00053.
Step 2: dUDP <=> dUTP. Reaction R02331. No gene is listed for this step.
Step 3: dUTP => dUMP. dUTP + H2O <=> dUMP + Diphosphate (R02100, EC 3.6.1.23). Catalysed by dUTP diphosphatase: dut (HZT40_06545).
Step 4: dUMP => dTMP. Reaction R02101 or R06613. No gene is listed for this step.
Step 5: dTMP => dTDP. ATP + dTMP <=> ADP + dTDP (R02094, EC 2.7.4.9). Catalysed by dTMP kinase: HZT40_06815.
Step 6: dTDP <=> dTTP. Reaction R02093. No gene is listed for this step.

[Guanine ribonucleotide degradation, GMP => Urate (module M00959, partly present)]
Step 1: GMP => Guanosine. GMP + H2O <=> Guanosine + Orthophosphate (R01227, EC 3.1.3.5, 3.1.3.-). Catalysed by 5'-nucleotidase / UDP-sugar diphosphatase: nadN (HZT40_10535); GMP/IMP 5'-nucleotidase: yrfG (HZT40_15350).
Step 2: Guanosine <=> Guanine. Guanosine + Orthophosphate <=> Guanine + alpha-D-Ribose 1-phosphate (R02147, EC 2.4.2.1). Catalysed by purine/pyrimidine-nucleoside phosphorylase: HZT40_04540.
Step 3: Guanine => Xanthine. Guanine + H2O <=> Xanthine + Ammonia (R01676, EC 3.5.4.3). Catalysed by guanine deaminase: guaD (HZT40_12630).
Step 4: Xanthine => Urate. Xanthine + NAD+ + H2O <=> Urate + NADH + H+ (R02103, EC 1.17.1.4). Catalysed by xanthine dehydrogenase large subunit: xdhB (HZT40_12655).

[Further reactions]
- IMP => Inosine. IMP + H2O <=> Inosine + Orthophosphate (R01126, EC 3.1.3.5, 3.1.3.-). Catalysed by 5'-nucleotidase / UDP-sugar diphosphatase: nadN; GMP/IMP 5'-nucleotidase: yrfG.
- AMP => Adenosine. AMP + H2O <=> Adenosine + Orthophosphate (R00183, EC 3.1.3.5). Catalysed by 5'-nucleotidase / UDP-sugar diphosphatase: nadN.
- Inosine <=> Hypoxanthine. Inosine + Orthophosphate <=> Hypoxanthine + alpha-D-Ribose 1-phosphate (R01863, EC 2.4.2.1). Catalysed by purine/pyrimidine-nucleoside phosphorylase: HZT40_04540.
- Hypoxanthine => Xanthine. Hypoxanthine + NAD+ + H2O <=> Xanthine + NADH + H+ (R01768, EC 1.17.1.4). Catalysed by xanthine dehydrogenase large subunit: xdhB.
- Hypoxanthine => IMP. IMP + Diphosphate <=> Hypoxanthine + 5-Phospho-alpha-D-ribose 1-diphosphate (R01132, EC 2.4.2.8). Catalysed by hypoxanthine phosphoribosyltransferase: HZT40_09560.
- dGTP => Deoxyguanosine. dGTP + H2O <=> Deoxyguanosine + Triphosphate (R01856, EC 3.1.5.1). Catalysed by dGTPase: HZT40_12430.
- dGMP => Deoxyguanosine. dGMP + H2O <=> Deoxyguanosine + Orthophosphate (R01968, EC 3.1.3.5). Catalysed by 5'-nucleotidase / UDP-sugar diphosphatase: nadN.
- Guanine => GMP. GMP + Diphosphate <=> Guanine + 5-Phospho-alpha-D-ribose 1-diphosphate (R01229, EC 2.4.2.8). Catalysed by hypoxanthine phosphoribosyltransferase: HZT40_09560.
- dGMP <=> dGDP. ATP + dGMP <=> ADP + dGDP (R02090, EC 2.7.4.8). Catalysed by guanylate kinase: gmk.
- Uracil => UMP. UMP + Diphosphate <=> Uracil + 5-Phospho-alpha-D-ribose 1-diphosphate (R00966, EC 2.4.2.9). Catalysed by pyrimidine operon attenuation protein / uracil phosphoribosyltransferase: pyrR (HZT40_19020).
- UMP => Uridine. UMP + H2O <=> Uridine + Orthophosphate (R00963, EC 3.1.3.5). Catalysed by 5'-nucleotidase / UDP-sugar diphosphatase: nadN.
- Uridine <=> Uracil. Uridine + Orthophosphate <=> Uracil + alpha-D-Ribose 1-phosphate (R01876, EC 2.4.2.2). Catalysed by purine/pyrimidine-nucleoside phosphorylase: HZT40_04540.
- CMP => Cytidine. CMP + H2O <=> Cytidine + Orthophosphate (R00511, EC 3.1.3.5). Catalysed by 5'-nucleotidase / UDP-sugar diphosphatase: nadN.
- CMP <=> CDP. ATP + CMP <=> ADP + CDP (R00512, EC 2.7.4.25). Catalysed by CMP/dCMP kinase: HZT40_06705.
- Cytidine <=> Cytosine. Cytidine + Orthophosphate <=> Cytosine + alpha-D-Ribose 1-phosphate (R02296, EC 2.4.2.2). Catalysed by purine/pyrimidine-nucleoside phosphorylase: HZT40_04540.
- dUMP => dUDP. ATP + dUMP <=> ADP + dUDP (R02098, EC 2.7.4.9). Catalysed by dTMP kinase: HZT40_06815.
- dUMP => Deoxyuridine. dUMP + H2O <=> Deoxyuridine + Orthophosphate (R02102, EC 3.1.3.5). Catalysed by 5'-nucleotidase / UDP-sugar diphosphatase: nadN.
- dCMP => Deoxycytidine. dCMP + H2O <=> Deoxycytidine + Orthophosphate (R01664, EC 3.1.3.5). Catalysed by 5'-nucleotidase / UDP-sugar diphosphatase: nadN.
- dCMP <=> dCDP. ATP + dCMP <=> ADP + dCDP (R01665, EC 2.7.4.25). Catalysed by CMP/dCMP kinase: HZT40_06705.
- dTMP => Thymidine. dTMP + H2O <=> Thymidine + Orthophosphate (R01569, EC 3.1.3.5). Catalysed by 5'-nucleotidase / UDP-sugar diphosphatase: nadN.
- Thymidine <=> Thymine. Thymidine + Orthophosphate <=> Thymine + 2-Deoxy-D-ribose 1-phosphate (R01570, EC 2.4.2.2). Catalysed by purine/pyrimidine-nucleoside phosphorylase: HZT40_04540.
- dTTP => dTMP. dTTP + H2O <=> dTMP + Diphosphate (R11323, EC 3.6.1.9, 3.6.1.-). Catalysed by nucleoside triphosphate diphosphatase: mazG (HZT40_21870); nucleoside triphosphate pyrophosphatase: maf (HZT40_04510).
- Adenosine <=> Adenine. Adenosine + Orthophosphate <=> Adenine + alpha-D-Ribose 1-phosphate (R01561, EC 2.4.2.1). Catalysed by purine/pyrimidine-nucleoside phosphorylase: HZT40_04540.
- Xanthine => Xanthosine 5'-phosphate. Xanthosine 5'-phosphate + Diphosphate <=> Xanthine + 5-Phospho-alpha-D-ribose 1-diphosphate (R02142, EC 2.4.2.8). Catalysed by hypoxanthine phosphoribosyltransferase: HZT40_09560.
- Xanthosine 5'-phosphate => Xanthosine. Xanthosine 5'-phosphate + H2O <=> Xanthosine + Orthophosphate (R02719, EC 3.1.3.5). Catalysed by 5'-nucleotidase / UDP-sugar diphosphatase: nadN.
- Xanthosine <=> Xanthine. Xanthosine + Orthophosphate <=> Xanthine + alpha-D-Ribose 1-phosphate (R02297, EC 2.4.2.1). Catalysed by purine/pyrimidine-nucleoside phosphorylase: HZT40_04540.
- ATP => AMP. ATP + H2O <=> AMP + Diphosphate (R00087, EC 3.6.1.9). Catalysed by nucleoside triphosphate diphosphatase: mazG.
- ATP => dATP. ATP + Formate <=> dATP + CO2 + H2O (R11634, EC 1.1.98.6). Catalysed by ribonucleoside-triphosphate reductase (formate): HZT40_11050.
- GTP => GMP. GTP + H2O <=> GMP + Diphosphate (R00426, EC 3.6.1.9). Catalysed by nucleoside triphosphate diphosphatase: mazG.
- GTP => dGTP. GTP + Formate <=> dGTP + CO2 + H2O (R11633, EC 1.1.98.6). Catalysed by ribonucleoside-triphosphate reductase (formate): HZT40_11050.
- UTP => UMP. UTP + H2O <=> UMP + Diphosphate (R00662, EC 3.6.1.9, 3.6.1.-). Catalysed by nucleoside triphosphate diphosphatase: mazG; nucleoside triphosphate pyrophosphatase: maf.
- UTP => dUTP. UTP + Formate <=> dUTP + CO2 + H2O (R11635, EC 1.1.98.6). Catalysed by ribonucleoside-triphosphate reductase (formate): HZT40_11050.
- CTP => CMP. CTP + H2O <=> CMP + Diphosphate (R00515, EC 3.6.1.9, 3.6.1.-). Catalysed by nucleoside triphosphate diphosphatase: mazG; nucleoside triphosphate pyrophosphatase: maf.
- CTP => dCTP. CTP + Formate <=> dCTP + CO2 + H2O (R11636, EC 1.1.98.6). Catalysed by ribonucleoside-triphosphate reductase (formate): HZT40_11050.
- 2'-Deoxyinosine 5'-phosphate => Deoxyinosine. 2'-Deoxyinosine 5'-phosphate + H2O <=> Deoxyinosine + Orthophosphate (R12958, EC 3.1.3.5). Catalysed by 5'-nucleotidase / UDP-sugar diphosphatase: nadN.
- dAMP <=> dADP. ATP + dAMP <=> ADP + dADP (R01547, EC 2.7.4.3). Catalysed by adenylate kinase: adk.
- dAMP => Deoxyadenosine. dAMP + H2O <=> Deoxyadenosine + Orthophosphate (R02088, EC 3.1.3.5). Catalysed by 5'-nucleotidase / UDP-sugar diphosphatase: nadN.
